Reactions with no subsystem in an organism or community that the file does not name
Subsystem of GCF_964252575.1 (pascalaldo/bigg_models_data), a genome-scale metabolic model of an organism or community that the file does not name. It holds 188 reactions and 8 genes.

1. AMP deaminase (AMPD2)
   AMP + H2O => IMP + Ammonia  (cytosol)
   Genes: CLOINNGCF_964252575_16810

2. Anthranilate synthase (NH3) (ANSN)
   Chorismate + Ammonia => Anthranilate + H2O + Pyruvate  (cytosol)
   Genes: CLOINNGCF_964252575_07905

3. Pyruvate acetaldehydetransferase (decarboxylating) (ACLSa_1)
   2 H+ + Pyruvate + Thiamine diphosphate => 2-(alpha-Hydroxyethyl)thiamine diphosphate + CO2  (cytosol)
   Genes: CLOINNGCF_964252575_12130

4. 2-aceto-2-hydroxybutanoate synthase (ACHBS2)
   2-(alpha-Hydroxyethyl)thiamine diphosphate + 2-Oxobutanoate => (S)-2-Aceto-2-hydroxybutanoate + H+ + Thiamine diphosphate  (cytosol)
   Genes: CLOINNGCF_964252575_12130

5. Biomass reaction (Growth)
   0.000223 10-Formyltetrahydrofolate + 0.513689 L-Alanine + 0.000223 S-Adenosyl-L-methionine + 0.295792 L-Arginine + 0.241055 L-Asparagine + 0.241055 L-Aspartate + 54.1248 ATP + 0.005205 Calcium + 0.005205 Chloride + 0.000576 CoA + 0.0001 Co2+ + 0.133508 CTP + 0.000709 Copper + 0.09158 L-Cysteine + 0.026166 DATP + 0.027017 DCTP + 0.027017 DGTP + 0.026166 DTTP + 0.000223 FAD + 0.006715 Fe2+ + 0.007808 Iron (Fe3+) + 0.26316 L-Glutamine + 0.26316 L-Glutamate + 0.612638 Glycine + 0.215096 GTP + 48.6015 H2O + 0.094738 L-Histidine + 0.290529 L-Isoleucine + 0.195193 Potassium + 0.450531 L-Leucine + 0.343161 L-Lysine + 0.153686 L-Methionine + 0.008675 Magnesium + 0.000223 5,10-Methylenetetrahydrofolate + 0.000691 Manganese + 0.0001 Menaquinol 8 + 0.001831 NAD+ + 0.000447 NADP+ + 0.185265 L-Phenylalanine + 0.221055 L-Proline + 0.000223 Pyridoxal 5'-phosphate + 0.000223 Riboflavin C17H20N4O6 + 0.215792 L-Serine + 0.004338 Sulfate + 0.000223 5,6,7,8-Tetrahydrofolate + 0.000223 Thiamine diphosphate + 0.253687 L-Threonine + 0.056843 L-Tryptophan + 0.137896 L-Tyrosine + 0.1 Undecaprenyl-diphospho-N-acetylmuramoyl-(N-acetylglucosamine)-L-ala-D-glu-meso-2,6-diaminopimeloyl-D-ala-D-ala + 0.144104 UTP + 0.423162 L-Valine + 0.000341 Zinc => 53.95 ADP + 53.95 H+ + 53.9457 Phosphate + 0.773903 Diphosphate  (cytosol)

6. Acetolactate synthase (ACLSb_1)
   2-(alpha-Hydroxyethyl)thiamine diphosphate + Pyruvate => (S)-2-Acetolactate + H+ + Thiamine diphosphate  (cytosol)
   Genes: CLOINNGCF_964252575_12130

7. CTP synthase (NH3) (CTPS1_2)
   ATP + Ammonia + UTP => ADP + CTP + H+ + Phosphate  (cytosol)
   Genes: CLOINNGCF_964252575_01550

8. 1 4 dihydroxy 2 naphthoate octaprenyltransferase (DHNAOT_1)
   1,4-Dihydroxy-2-naphthoate + NAD+ + All-trans-Octaprenyl diphosphate => 2-Demethylmenaquinone 8 + CO2 + NADH + Diphosphate  (cytosol)

9. Aldose 1 epimerase (GALM)
   D-Galactose <=> Alpha D galactose  (cytosol)

10. Galactokinase (GALK2)
   Alpha D galactose + ATP => ADP + Alpha-D-Galactose 1-phosphate + H+  (cytosol)
   Genes: CLOINNGCF_964252575_15340

11. Glutamine synthetase (GLNS_1)
   ATP + L-Glutamate + Ammonia => ADP + L-Glutamine + Phosphate  (cytosol)
   Genes: CLOINNGCF_964252575_00610

12. Carboxylic acid dissociation (H2CO3D2)
   H+ + Bicarbonate <=> Carbonic acid  (cytosol)
   Genes: none (spontaneous)

13. NADH oxidase (NOX), EC 1.6.3.1, 1.6.3.3
   H+ + NADH + O2 => Hydrogen peroxide + NAD+  (cytosol)
   Genes: CLOINNGCF_964252575_10085 and CLOINNGCF_964252575_10090

14. EX_2ameph_e
   2-Aminoethylphosphonate <=>  (extracellular space)

15. 2  Hydroxymethyl phenol exchange (EX_2hxmp_e)
   2 Hydroxymethyl phenol <=>  (extracellular space)

16. 2 Phosphoglycolate exchange (EX_2pglyc_e)
   2-Phosphoglycolate <=>  (extracellular space)

17. 4-Aminobutanoate exchange (EX_4abut_e)
   4-Aminobutanoate <=>  (extracellular space)

18. 4-Amino-5-hydroxymethyl-2-methylpyrimidin e exchange (EX_4ahmmp_e)
   4-Amino-5-hydroxymethyl-2-methylpyrimidine <=>  (extracellular space)

19. 4-Hydroxy-benzyl alcohol exchange (EX_4hba_e)
   4-Hydroxy-benzyl alcohol <=>  (extracellular space)

20. L-alanine-L-glutamate exchange (EX_LalaLglu_e)
   L-alanine-L-glutamate <=>  (extracellular space)

21. R  3 Hydroxy 4Z decenic acid exchange (EX_R3hdec4e_e)
   3 Hydroxy 4Z decenic acid <=>  (extracellular space)

22. R  3 hydroxydecanoic acid exchange (EX_R_3hdcaa_e)
   3 hydroxydecanoic acid <=>  (extracellular space)

23. Acetoacetate exchange (EX_acac_e)
   Acetoacetate <=>  (extracellular space)

24. Acetaldehyde exchange (EX_acald_e)
   Acetaldehyde <=>  (extracellular space)

25. N-Acetyl-D-glucosamine exchange (EX_acgam_e)
   N-Acetyl-D-glucosamine <=>  (extracellular space)

26. N-Acetyl-D-mannosamine exchange (EX_acmana_e)
   N-Acetyl-D-mannosamine <=>  (extracellular space)

27. EX actn R LPAREN e RPAREN (EX_actn__R_e)
   R Acetoin <=>  (extracellular space)

28. Adenine exchange (EX_ade_e)
   Adenine <=>  (extracellular space)

29. Ala L asp L exchange (EX_ala_L_asp__L_e)
   Ala L asp L <=>  (extracellular space)

30. Ala L glu L exchange (EX_ala_L_glu__L_e)
   Ala L glu L <=>  (extracellular space)

31. EX_ala_L_thr__L_e
   Ala-L-Thr-L <=>  (extracellular space)

32. D-Alanine exchange (EX_ala__D_e)
   D-Alanine <=>  (extracellular space)

33. L-Alanine exchange (EX_ala__L_e)
   L-Alanine <=>  (extracellular space)

34. Ala-gln exchange (EX_ala_gln_e)
   Ala-Gln <=>  (extracellular space)

35. Ala-His exchange (EX_ala_his_e)
   Ala-His <=>  (extracellular space)

36. Ala-leu exchange (EX_ala_leu_e)
   Ala-Leu <=>  (extracellular space)

37. D-Alanyl-D-alanine exchange (EX_alaala_e)
   D-Alanyl-D-alanine <=>  (extracellular space)

38. L-alanylglycine exchange (EX_alagly_e)
   L-alanylglycine <=>  (extracellular space)

39. N-Acetyl-D-glucosamine(anhydrous)N-Acetylmuramic acid exchange (EX_anhgm_e)
   N-Acetyl-D-glucosamine(anhydrous)N-Acetylmuramic acid <=>  (extracellular space)

40. L-Arabinose exchange (EX_arab__L_e)
   L-Arabinose <=>  (extracellular space)

41. Arbutin exchange (EX_arbt_e)
   Arbutin <=>  (extracellular space)

42. L-Arginine exchange (EX_arg__L_e)
   L-Arginine <=>  (extracellular space)

43. L-Ascorbate exchange (EX_ascb__L_e)
   L-Ascorbate <=>  (extracellular space)

44. L-Asparagine exchange (EX_asn__L_e)
   L-Asparagine <=>  (extracellular space)

45. D-Aspartate exchange (EX_asp__D_e)
   D-Aspartate <=>  (extracellular space)

46. L-Aspartate exchange (EX_asp__L_e)
   L-Aspartate <=>  (extracellular space)

47. Beta alanyl L alanine exchange (EX_balaala_e)
   Beta alanylL alanine <=>  (extracellular space)

48. Beta alanyl beta alanine exchange (EX_balabala_e)
   Beta alanyl beta alanine <=>  (extracellular space)

49. Beta alanyl L glycine exchange (EX_balagly_e)
   Beta alanylL glycine <=>  (extracellular space)

50. Beta alanyl L leucine exchange (EX_balaleu_e)
   Beta alanylL leucine <=>  (extracellular space)

51. Beta Alaninamide exchange (EX_balamd_e)
   Beta Alaninamide <=>  (extracellular space)

52. Biotin exchange (EX_btn_e)
   Biotin <=>  (extracellular space)

53. Benzoate exchange (EX_bz_e)
   Benzoate <=>  (extracellular space)

54. Calcium exchange (EX_ca2_e), EC 3.6.3.8
   Calcium <=>  (extracellular space)

55. Exchange reaction for carnosine (EX_carn_e)
   L-Carnosine <=>  (extracellular space)

56. Cellobiose exchange (EX_cellb_e)
   Cellobiose <=>  (extracellular space)

57. Cys-Gly exchange (EX_cgly_e)
   Cys Gly <=>  (extracellular space)

58. Choline exchange (EX_chol_e)
   Choline <=>  (extracellular space)

59. EX chols LPAREN e RPAREN (EX_chols_e)
   Choline sulfate <=>  (extracellular space)

60. Citrate exchange (EX_cit_e)
   Citrate <=>  (extracellular space)

61. Chloride exchange (EX_cl_e)
   Chloride <=>  (extracellular space)

62. CO2 exchange (EX_co2_e)
   CO2 <=>  (extracellular space)

63. EX co LPAREN e RPAREN (EX_co_e)
   Carbon monoxide <=>  (extracellular space)

64. Co2+ exchange (EX_cobalt2_e)
   Co2+ <=>  (extracellular space)

65. Cu2+ exchange (EX_cu2_e)
   Copper <=>  (extracellular space)

66. L-Cysteine exchange (EX_cys__L_e)
   L-Cysteine <=>  (extracellular space)

67. EX_d23hb_e
   2,3-dihydroxybenzoate <=>  (extracellular space)

68. EX_dachi_e
   Diacetylchitobiose <=>  (extracellular space)

69. Deoxycytidine exchange (EX_dcyt_e)
   Deoxycytidine <=>  (extracellular space)

70. Deoxy D Ribose exchange (EX_drib_e)
   Deoxyribose <=>  (extracellular space)

71. Ethanesulfonate exchange (EX_eths_e)
   Ethanesulfonate <=>  (extracellular space)

72. Exchange of Flavin adenine dinucleotide oxidized (EX_fad_e)
   FAD <=>  (extracellular space)

73. Fe2+ exchange (EX_fe2_e)
   Fe2+ <=>  (extracellular space)

74. Fe3+ exchange (EX_fe3_e)
   Iron (Fe3+) <=>  (extracellular space)

75. Ferrypyoverdine  P putida KT2440 specific  exchange (EX_fe3pyovd_kt_e)
   Ferrypyoverdine P putida KT2440 specific <=>  (extracellular space)

76. FMN exchange (EX_fmn_e)
   FMN C17H19N4O9P <=>  (extracellular space)

77. EX fol LPAREN e RPAREN (EX_fol_e)
   Folate <=>  (extracellular space)

78. D-Fructose exchange (EX_fru_e)
   D-Fructose <=>  (extracellular space)

79. EX_fuc_e
   L-fuculose <=>  (extracellular space)

80. Beta D-Galactose exchange (EX_gal_bD_e)
   Beta D-Galactose <=>  (extracellular space)

81. D-Galactose exchange (EX_gal_e)
   D-Galactose <=>  (extracellular space)

82. D Galactosamine exchange (EX_galam_e)
   D Galactosamine C6H13NO5 <=>  (extracellular space)

83. Galactitol exchange (EX_galt_e)
   Galactitol <=>  (extracellular space)

84. D-Glucosamine exchange (EX_gam_e)
   D-Glucosamine <=>  (extracellular space)

85. Glycolaldehyde exchange (EX_gcald_e)
   Glycolaldehyde <=>  (extracellular space)

86. D-Glucose exchange (EX_glc__D_e)
   D-Glucose <=>  (extracellular space)

87. EX_glc__aD_e
   Alpha D-glucose <=>  (extracellular space)

88. L-Glutamine exchange (EX_gln__L_e)
   L-Glutamine <=>  (extracellular space)

89. L-Glutamate exchange (EX_glu__L_e)
   L-Glutamate <=>  (extracellular space)

90. Gly asn L exchange (EX_gly_asn__L_e)
   Gly asn L <=>  (extracellular space)

91. Gly asp L exchange (EX_gly_asp__L_e)
   Gly asp L <=>  (extracellular space)

92. Gly-cys exchange (EX_gly_cys_e)
   Gly-Cys <=>  (extracellular space)

93. Glycine exchange (EX_gly_e)
   Glycine <=>  (extracellular space)

94. EX_gly_gln_e
   Gly-Gln <=>  (extracellular space)

95. Gly glu L exchange (EX_gly_glu__L_e)
   Gly glu L <=>  (extracellular space)

96. EX_gly_leu_e
   Gly-Leu <=>  (extracellular space)

97. Gly-met exchange (EX_gly_met_e)
   Gly-Met <=>  (extracellular space)

98. Gly-Phe exchange (EX_gly_phe_e)
   Gly-Phe <=>  (extracellular space)

99. Gly pro L exchange (EX_gly_pro__L_e)
   Gly pro L C7H12N2O3 <=>  (extracellular space)

100. Gly-tyr exchange (EX_gly_tyr_e)
   Gly-Tyr <=>  (extracellular space)

101. Glycine betaine exchange (EX_glyb_e)
   Glycine betaine <=>  (extracellular space)

102. Glycerol 3-phosphate exchange (EX_glyc3p_e)
   Glycerol 3-phosphate <=>  (extracellular space)

103. EX_glyglygln_e
   Glycine-glycine-glutamine tripeptide <=>  (extracellular space)

104. Reduced glutathione exchange (EX_gthrd_e)
   Reduced glutathione <=>  (extracellular space)

105. Guanine exchange (EX_gua_e)
   Guanine <=>  (extracellular space)

106. H2 exchange (EX_h2_e)
   Hydrogen <=>  (extracellular space)

107. H2O exchange (EX_h2o_e)
   H2O <=>  (extracellular space)

108. Hydrogen sulfide exchange (EX_h2s_e)
   Hydrogen sulfide <=>  (extracellular space)

109. H+ exchange (EX_h_e)
   H+ <=>  (extracellular space)

110. EX_ham_e
   Hydroxylamine <=>  (extracellular space)

111. L-Histidine exchange (EX_his__L_e)
   L-Histidine <=>  (extracellular space)

112. Hydroquinone exchange (EX_hqn_e)
   Hydroquinone <=>  (extracellular space)

113. Hypoxanthine exchange (EX_hxan_e)
   Hypoxanthine <=>  (extracellular space)

114. L-Isoleucine exchange (EX_ile__L_e)
   L-Isoleucine <=>  (extracellular space)

115. Myo-Inositol exchange (EX_inost_e)
   Myo-Inositol <=>  (extracellular space)

116. EX_istfrnA_e
   Iron bound extracellular staphyloferrin A <=>  (extracellular space)

117. EX_istfrnB_e
   Iron bound extracellular staphyloferrin B <=>  (extracellular space)

118. K+ exchange (EX_k_e)
   Potassium <=>  (extracellular space)

119. L-Lactate exchange (EX_lac__L_e)
   L-Lactate <=>  (extracellular space)

120. Lactose exchange (EX_lcts_e)
   Lactose <=>  (extracellular space)

121. L-Leucine exchange (EX_leu__L_e)
   L-Leucine <=>  (extracellular space)

122. L-Lysine exchange (EX_lys__L_e)
   L-Lysine <=>  (extracellular space)

123. EX_lysglugly_e
   Lysine-glutamine-glycine tripeptide <=>  (extracellular space)

124. Alpha Methyl D glucoside exchange (EX_madg_e)
   Alpha Methyl D glucoside <=>  (extracellular space)

125. L-Malate exchange (EX_mal__L_e)
   L-Malate <=>  (extracellular space)

126. Maltose exchange (EX_malt_e)
   Maltose <=>  (extracellular space)

127. EX malthp LPAREN e RPAREN (EX_malthp_e)
   Maltoheptaose <=>  (extracellular space)

128. Maltohexaose exchange (EX_malthx_e)
   Maltohexaose <=>  (extracellular space)

129. Maltotriose exchange (EX_malttr_e)
   Maltotriose <=>  (extracellular space)

130. D-Mannose exchange (EX_man_e)
   D-Mannose <=>  (extracellular space)

131. 2(alpha-D-Mannosyl)-D-glycerate exchange (EX_manglyc_e)
   2(alpha-D-Mannosyl)-D-glycerate <=>  (extracellular space)

132. Beta Methylglucoside exchange (EX_mbdg_e)
   Beta Methylglucoside <=>  (extracellular space)

133. Methanol exchange (EX_meoh_e)
   Methanol <=>  (extracellular space)

134. Met L ala L exchange (EX_met_L_ala__L_e)
   Met L ala L C8H16N2O3S <=>  (extracellular space)

135. D-Methionine exchange (EX_met__D_e)
   D-Methionine <=>  (extracellular space)

136. L-Methionine exchange (EX_met__L_e)
   L-Methionine <=>  (extracellular space)

137. L Methionine S oxide exchange (EX_metox_e)
   L Methionine S oxide <=>  (extracellular space)

138. L-methionine-R-sulfoxide exchange (EX_metsox_R__L_e)
   L-methionine-R-sulfoxide <=>  (extracellular space)

139. L-Methionine S-oxide exchange (EX_metsox_S__L_e)
   L-Methionine Sulfoxide <=>  (extracellular space)

140. Mg exchange (EX_mg2_e)
   Magnesium <=>  (extracellular space)

141. Mn2+ exchange (EX_mn2_e)
   Manganese <=>  (extracellular space)

142. D-Mannitol exchange (EX_mnl_e)
   D-Mannitol <=>  (extracellular space)

143. Methanesulfonate exchange (EX_mso3_e)
   Methanesulfonate <=>  (extracellular space)

144. (2R,4S)-2-methyl-2,3,3,4-tetrahydroxytetrahydrofuran exchange (EX_mththf_e)
   (2R,4S)-2-methyl-2,3,3,4-tetrahydroxytetrahydrofuran <=>  (extracellular space)

145. Ammonia exchange (EX_nh4_e)
   Ammonium <=>  (extracellular space)

146. Nitrate exchange (EX_no3_e)
   Nitrate <=>  (extracellular space)

147. O2 exchange (EX_o2_e)
   O2 <=>  (extracellular space)

148. L-Phenylalanine exchange (EX_phe__L_e)
   L-Phenylalanine <=>  (extracellular space)

149. Protoheme exchange (EX_pheme_e)
   Protoheme <=>  (extracellular space)

150. Phosphate exchange (EX_pi_e)
   Phosphate <=>  (extracellular space)

151. Propanoyl phosphate exchange (EX_ppap_e)
   Propanoyl phosphate <=>  (extracellular space)

152. EX_ppat_e
   Phosphonate <=>  (extracellular space)

153. L-Proline exchange (EX_pro__L_e)
   L-Proline <=>  (extracellular space)

154. L-Prolinylglycine exchange (EX_progly_e)
   L-Prolinylglycine <=>  (extracellular space)

155. EX_prohisglu_e
   Proline-histidine-glutamine tripeptide <=>  (extracellular space)

156. Putrescine exchange (EX_ptrc_e)
   Putrescine <=>  (extracellular space)

157. Pyoverdine  P putida specific  exchange (EX_pyovd_kt_e)
   Pyoverdine P putida specific <=>  (extracellular space)

158. Raffinose exchange (EX_raffin_e)
   Raffinose <=>  (extracellular space)

159. D-Ribose exchange (EX_rib__D_e)
   D-Ribose <=>  (extracellular space)

160. Riboflavin exchange (EX_ribflv_e)
   Riboflavin C17H20N4O6 <=>  (extracellular space)

161. EX s LPAREN e RPAREN (EX_s_e)
   Sulfur <=>  (extracellular space)

162. Salicin exchange (EX_salcn_e)
   Salicin <=>  (extracellular space)

163. D-Sorbitol exchange (EX_sbt__D_e)
   D-Sorbitol <=>  (extracellular space)

164. Selenate exchange (EX_sel_e)
   Selenate <=>  (extracellular space)

165. D-Serine exchange (EX_ser__D_e)
   D-Serine <=>  (extracellular space)

166. L-Serine exchange (EX_ser__L_e)
   L-Serine <=>  (extracellular space)

167. EX_serglugly_e
   Serine-glutamine-glycine tripeptide <=>  (extracellular space)

168. Selenite exchange (EX_slnt_e)
   Selenite <=>  (extracellular space)

169. Sulfate exchange (EX_so4_e)
   Sulfate <=>  (extracellular space)

170. Spermidine exchange (EX_spmd_e)
   Spermidine <=>  (extracellular space)

171. EX_stfrnA_e
   Staphyloferrin A <=>  (extracellular space)

172. EX_stfrnB_e
   Staphyloferrin B <=>  (extracellular space)

173. Succinate exchange (EX_succ_e)
   Succinate <=>  (extracellular space)

174. Sucrose exchange (EX_sucr_e)
   Sucrose <=>  (extracellular space)

175. EX_tgt_e
   Tagatose <=>  (extracellular space)

176. Thiamin exchange (EX_thm_e)
   Thiamin <=>  (extracellular space)

177. L-Threonine exchange (EX_thr__L_e)
   L-Threonine <=>  (extracellular space)

178. Thymine exchange (EX_thym_e)
   Thymine <=>  (extracellular space)

179. EX_tmam_e
   Trimethylamine <=>  (extracellular space)

180. Trehalose exchange (EX_tre_e)
   Trehalose <=>  (extracellular space)

181. L-Tryptophan exchange (EX_trp__L_e)
   L-Tryptophan <=>  (extracellular space)

182. L-Tyrosine exchange (EX_tyr__L_e)
   L-Tyrosine <=>  (extracellular space)

183. Uracil exchange (EX_ura_e)
   Uracil <=>  (extracellular space)

184. Urea exchange (EX_urea_e)
   Urea <=>  (extracellular space)

185. L-Valine exchange (EX_val__L_e)
   L-Valine <=>  (extracellular space)

186. Xanthine exchange (EX_xan_e)
   Xanthine <=>  (extracellular space)

187. D-Xylose exchange (EX_xyl__D_e)
   D-Xylose <=>  (extracellular space)

188. Zinc exchange (EX_zn2_e)
   Zinc <=>  (extracellular space)

Genes: CLOINNGCF_964252575_12130, CLOINNGCF_964252575_16810, CLOINNGCF_964252575_07905, CLOINNGCF_964252575_01550, CLOINNGCF_964252575_15340, CLOINNGCF_964252575_00610, CLOINNGCF_964252575_10085, CLOINNGCF_964252575_10090